AGORA2 Salmonella enterica subsp enterica serovar Montevideo str 29N: Galactose metabolism
Organism: Salmonella enterica subsp enterica serovar Montevideo str 29N
12 reactions and 19 genes.

- 6-Phospho-D-galactose <=> D-Tagatose 6-phosphate in the cytosol. galactose-6-phosphate isomerase (EC 5.3.1.26), encoded by SEEM29N_RS43455 or WP_000151696.1.
- Galactitol 1-phosphate + NAD+ <=> H+ + NADH + D-Tagatose 6-phosphate in the cytosol. Galactitol-1-phosphate dehydrogenase (EC 1.1.1.251), encoded by (WP_000844183.1 or SEEM29N_RS27675) or (SEEM29N_RS27675 or WP_000844183.1).
- D-Galactonate => 2-Dehydro-3-deoxy-D-galactonate + H2O in the cytosol. galactonate dehydratase (EC 4.2.1.6), encoded by SEEM29N_RS24355 or SEEM29N_RS24355.
- 2-Dehydro-3-deoxy-D-galactonate + ATP => 2-Dehydro-3-deoxy-D-galactonate 6-phosphate + ADP + H+ in the cytosol. 2-dehydro-3-deoxygalactonokinase (EC 2.7.1.58), encoded by SEEM29N_RS24345.
- 2-Dehydro-3-deoxy-D-galactonate 6-phosphate <=> Glyceraldehyde 3-phosphate + Pyruvate in the cytosol. 2-dehydro-3-deoxy-6-phosphogalactonate aldolase (EC 4.1.2.21), encoded by SEEM29N_RS24350 or SEEM29N_RS27220.
- ATP + D-Galactose => ADP + D-galactopyranose 1-phosphate + H+ in the cytosol. Galactokinase (EC 2.7.1.6), encoded by SEEM29N_RS37995 or WP_001049366.1.
- D-galactopyranose 1-phosphate + H+ + UTP <=> Diphosphate + UDP-D-galactose(2-) in the cytosol. Galactose-1-Phosphate Uridylyltransferase (EC 2.7.7.10, 2.7.7.64), encoded by SEEM29N_RS38000 or WP_000187471.1.
- UDPglucose <=> UDP-D-galactose(2-) in the cytosol. UDPglucose 4-Epimerase (EC 5.1.3.2), encoded by SEEM29N_RS38005 or WP_001265465.1.
- D-galactopyranose 1-phosphate + UDPglucose <=> D-Glucose 1-phosphate + UDP-D-galactose(2-) in the cytosol. UDPglucose-Hexose-1-Phosphate Uridylyltransferase (EC 2.7.7.12), no gene assigned.
- D-Glucose 1-phosphate + H+ + UTP <=> Diphosphate + UDPglucose in the cytosol. UTP-Glucose-1-Phosphate Uridylyltransferase (EC 2.7.7.9), encoded by SEEM29N_RS31450 or SEEM29N_RS31425 or WP_000981469.1 or WP_000729450.1.
- Galactitol 1-phosphate + NAD+ <=> L-Tagatose 6-phosphate + NADH in the cytosol. galactitol-1-phosphate:NAD+ oxidoreductase, encoded by SEEM29N_RS27675 or WP_000844183.1.
- 1,4-Lactone + H2O <=> 4-Hydroxyacid + H+ in the cytosol. 1,4-Lactone hydroxyacylhydrolase, encoded by WP_000560521.1.

Genes: SEEM29N_RS24345, SEEM29N_RS24350, SEEM29N_RS27220, SEEM29N_RS43455, WP_000151696.1, SEEM29N_RS24355, SEEM29N_RS37995, WP_001049366.1, SEEM29N_RS38000, WP_000187471.1, SEEM29N_RS31450, SEEM29N_RS31425, WP_000981469.1, WP_000729450.1, WP_000844183.1, SEEM29N_RS27675, WP_000560521.1, SEEM29N_RS38005, WP_001265465.1